Pathway: Viral life cycle - HIV-1 - Shigella flexneri 2002017 (serotype Fxv)
KEGG pathway sfe03250
Organism: Shigella flexneri 2002017 (serotype Fxv) (Prokaryotes > Bacteria > Enterobacteria > Shigella)
Derived from the reference map by orthology, which does not show that the pathway is active here.
Class: Genetic Information Processing > Information processing in viruses

Genes
- ppiA (SFxv_3693): Peptidyl-prolyl cis-trans isomerase [K03767; EC 5.2.1.8]
